One subsystem of The Consensus Genome-Scale Metabolic Model of Yeast (hongzhonglu/digital_cell_course), a genome-scale metabolic model of Saccharomyces cerevisiae S288C: 5 reactions and 2 genes.

1. UTP-glucose-1-phosphate uridylyltransferase, EC 2.7.7.9
   D-glucose 1-phosphate + H+ + UTP <=> diphosphate + UDP-D-glucose  (cytoplasm)
   Genes: YHL012W or UGP1
   Evidence: PMID 7588797
   Note: MetaNetX ID curated (PR #220)

2. ATP:D-tagatose 6-phosphotransferase, EC 2.7.1.101
   ATP + D-tagatose => ADP + H+ + D-tagatofuranose 6-phosphate  (cytoplasm)
   Note: added after the Biolog update (PR #149); seed:rxn02094;D-tagatose_C Source

3. D-tagatose 6-phosphate 4-epimerase
   D-tagatofuranose 6-phosphate <=> D-fructose 6-phosphate  (cytoplasm)
   Note: added after the Biolog update (PR #149); D-tagatose_C Source

4. a-galactosidase (stachyose), EC 3.2.1.22
   H2O + stachyose => D-galactose + raffinose  (cytoplasm)
   Note: metabolites observed in metabolomics data (PR #156)

5. stachyose synthase, EC 2.4.1.-
   sucrose + stachyose => 2 raffinose  (cytoplasm)
   Note: metabolites observed in metabolomics data (PR #156)

Subsystem: Galactose metabolism